Fatty acid metabolism - Corynebacterium durum
KEGG pathway cdur01212
Organism: Corynebacterium durum (Prokaryotes > Bacteria > Actinomycetota > Corynebacterium)
Derived from the reference map by orthology, which does not show that the pathway is active here.
Class: Pathway map

Fatty acid biosynthesis, elongation (module M00083, complete in this genome):
Step 1: Acetyl-[acyl-carrier protein] + Malonyl-[acyl-carrier protein] => Acetoacetyl-[acp]. Acetyl-[acyl-carrier protein] + Malonyl-[acyl-carrier protein] <=> Acetoacetyl-[acp] + CO2 + Acyl-carrier protein (R04355, EC 2.3.1.-). Catalysed by fatty acid synthase, bacteria type: fabF (CDUR_01425), fabD (CDUR_10630).
Step 2: Acetoacetyl-[acp] => (3R)-3-Hydroxybutanoyl-[acyl-carrier protein]. (3R)-3-Hydroxybutanoyl-[acyl-carrier protein] + NADP+ <=> Acetoacetyl-[acp] + NADPH + H+ (R04533, EC 2.3.1.-). Catalysed by fatty acid synthase, bacteria type: fabF, fabD.
Step 3: (3R)-3-Hydroxybutanoyl-[acyl-carrier protein] => But-2-enoyl-[acyl-carrier protein]. (3R)-3-Hydroxybutanoyl-[acyl-carrier protein] <=> But-2-enoyl-[acyl-carrier protein] + H2O (R04428, EC 2.3.1.-). Catalysed by fatty acid synthase, bacteria type: fabF, fabD.
Step 4: But-2-enoyl-[acyl-carrier protein] => Butyryl-[acp]. Butyryl-[acp] + NAD+ <=> But-2-enoyl-[acyl-carrier protein] + NADH + H+ (R04429, EC 2.3.1.-). Catalysed by fatty acid synthase, bacteria type: fabF, fabD.
Step 5: Butyryl-[acp] + Malonyl-[acyl-carrier protein] => 3-Oxohexanoyl-[acp]. Butyryl-[acp] + Malonyl-[acyl-carrier protein] <=> 3-Oxohexanoyl-[acp] + CO2 + Acyl-carrier protein (R04952, EC 2.3.1.-). Catalysed by fatty acid synthase, bacteria type: fabF, fabD.
Step 6: 3-Oxohexanoyl-[acp] => (3R)-3-Hydroxyhexanoyl-[acyl-carrier protein]. (3R)-3-Hydroxyhexanoyl-[acyl-carrier protein] + NADP+ <=> 3-Oxohexanoyl-[acp] + NADPH + H+ (R04953, EC 2.3.1.-). Catalysed by fatty acid synthase, bacteria type: fabF, fabD.
Step 7: (3R)-3-Hydroxyhexanoyl-[acyl-carrier protein] => trans-Hex-2-enoyl-[acp]. (3R)-3-Hydroxyhexanoyl-[acyl-carrier protein] <=> trans-Hex-2-enoyl-[acp] + H2O (R04954, EC 2.3.1.-). Catalysed by fatty acid synthase, bacteria type: fabF, fabD.
Step 8: trans-Hex-2-enoyl-[acp] => Hexanoyl-[acp]. Hexanoyl-[acp] + NAD+ <=> trans-Hex-2-enoyl-[acp] + NADH + H+ (R04955, EC 2.3.1.-). Catalysed by fatty acid synthase, bacteria type: fabF, fabD.
Step 9: Hexanoyl-[acp] + Malonyl-[acyl-carrier protein] => 3-Oxooctanoyl-[acp]. Hexanoyl-[acp] + Malonyl-[acyl-carrier protein] <=> 3-Oxooctanoyl-[acp] + CO2 + Acyl-carrier protein (R04957, EC 2.3.1.-). Catalysed by fatty acid synthase, bacteria type: fabF, fabD.
Step 10: 3-Oxooctanoyl-[acp] => (3R)-3-Hydroxyoctanoyl-[acyl-carrier protein]. (3R)-3-Hydroxyoctanoyl-[acyl-carrier protein] + NADP+ <=> 3-Oxooctanoyl-[acp] + NADPH + H+ (R04536, EC 2.3.1.-). Catalysed by fatty acid synthase, bacteria type: fabF, fabD.
Step 11: (3R)-3-Hydroxyoctanoyl-[acyl-carrier protein] => trans-Oct-2-enoyl-[acp]. (3R)-3-Hydroxyoctanoyl-[acyl-carrier protein] <=> trans-Oct-2-enoyl-[acp] + H2O (R04537, EC 2.3.1.-). Catalysed by fatty acid synthase, bacteria type: fabF, fabD.
Step 12: trans-Oct-2-enoyl-[acp] => Octanoyl-[acp]. Octanoyl-[acp] + NAD+ <=> trans-Oct-2-enoyl-[acp] + NADH + H+ (R04958, EC 2.3.1.-). Catalysed by fatty acid synthase, bacteria type: fabF, fabD.
Step 13: Octanoyl-[acp] + Malonyl-[acyl-carrier protein] => 3-Oxodecanoyl-[acp]. Octanoyl-[acp] + Malonyl-[acyl-carrier protein] <=> 3-Oxodecanoyl-[acp] + CO2 + Acyl-carrier protein (R04960, EC 2.3.1.-). Catalysed by fatty acid synthase, bacteria type: fabF, fabD.
Step 14: 3-Oxodecanoyl-[acp] => (3R)-3-Hydroxydecanoyl-[acyl-carrier protein]. (3R)-3-Hydroxydecanoyl-[acyl-carrier protein] + NADP+ <=> 3-Oxodecanoyl-[acp] + NADPH (R04534, EC 2.3.1.-). Catalysed by fatty acid synthase, bacteria type: fabF, fabD.
Step 15: (3R)-3-Hydroxydecanoyl-[acyl-carrier protein] => trans-Dec-2-enoyl-[acp]. (3R)-3-Hydroxydecanoyl-[acyl-carrier protein] <=> trans-Dec-2-enoyl-[acp] + H2O (R04535, EC 2.3.1.-). Catalysed by fatty acid synthase, bacteria type: fabF, fabD.
Step 16: trans-Dec-2-enoyl-[acp] => Decanoyl-[acp]. Decanoyl-[acp] + NAD+ <=> trans-Dec-2-enoyl-[acp] + NADH + H+ (R04961, EC 2.3.1.-). Catalysed by fatty acid synthase, bacteria type: fabF, fabD.
Step 17: Decanoyl-[acp] + Malonyl-[acyl-carrier protein] => 3-Oxododecanoyl-[acp]. Decanoyl-[acp] + Malonyl-[acyl-carrier protein] <=> 3-Oxododecanoyl-[acp] + CO2 + Acyl-carrier protein (R04963, EC 2.3.1.-). Catalysed by fatty acid synthase, bacteria type: fabF, fabD.
Step 18: 3-Oxododecanoyl-[acp] => (3R)-3-Hydroxydodecanoyl-[acyl-carrier protein]. (3R)-3-Hydroxydodecanoyl-[acyl-carrier protein] + NADP+ <=> 3-Oxododecanoyl-[acp] + NADPH + H+ (R04964, EC 2.3.1.-). Catalysed by fatty acid synthase, bacteria type: fabF, fabD.
Step 19: (3R)-3-Hydroxydodecanoyl-[acyl-carrier protein] => trans-Dodec-2-enoyl-[acp]. (3R)-3-Hydroxydodecanoyl-[acyl-carrier protein] <=> trans-Dodec-2-enoyl-[acp] + H2O (R04965, EC 2.3.1.-). Catalysed by fatty acid synthase, bacteria type: fabF, fabD.
Step 20: trans-Dodec-2-enoyl-[acp] => Dodecanoyl-[acyl-carrier protein]. Dodecanoyl-[acyl-carrier protein] + NAD+ <=> trans-Dodec-2-enoyl-[acp] + NADH + H+ (R04724, EC 2.3.1.-). Catalysed by fatty acid synthase, bacteria type: fabF, fabD.
Step 21: Dodecanoyl-[acyl-carrier protein] + Malonyl-[acyl-carrier protein] => 3-Oxotetradecanoyl-[acp]. Dodecanoyl-[acyl-carrier protein] + Malonyl-[acyl-carrier protein] <=> 3-Oxotetradecanoyl-[acp] + CO2 + Acyl-carrier protein (R04726, EC 2.3.1.-). Catalysed by fatty acid synthase, bacteria type: fabF, fabD.
Step 22: 3-Oxotetradecanoyl-[acp] => (3R)-3-Hydroxytetradecanoyl-[acyl-carrier protein]. (3R)-3-Hydroxytetradecanoyl-[acyl-carrier protein] + NADP+ <=> 3-Oxotetradecanoyl-[acp] + NADPH + H+ (R04566, EC 2.3.1.-). Catalysed by fatty acid synthase, bacteria type: fabF, fabD.
Step 23: (3R)-3-Hydroxytetradecanoyl-[acyl-carrier protein] => trans-Tetradec-2-enoyl-[acp]. (3R)-3-Hydroxytetradecanoyl-[acyl-carrier protein] <=> trans-Tetradec-2-enoyl-[acp] + H2O (R04568, EC 2.3.1.-). Catalysed by fatty acid synthase, bacteria type: fabF, fabD.
Step 24: trans-Tetradec-2-enoyl-[acp] => Tetradecanoyl-[acp]. Tetradecanoyl-[acp] + NAD+ <=> trans-Tetradec-2-enoyl-[acp] + NADH + H+ (R04966, EC 2.3.1.-). Catalysed by fatty acid synthase, bacteria type: fabF, fabD.
Step 25: Tetradecanoyl-[acp] + Malonyl-[acyl-carrier protein] => 3-Oxohexadecanoyl-[acp]. Tetradecanoyl-[acp] + Malonyl-[acyl-carrier protein] <=> 3-Oxohexadecanoyl-[acp] + CO2 + Acyl-carrier protein (R04968, EC 2.3.1.-). Catalysed by fatty acid synthase, bacteria type: fabF, fabD.
Step 26: 3-Oxohexadecanoyl-[acp] => (3R)-3-Hydroxypalmitoyl-[acyl-carrier protein]. (3R)-3-Hydroxypalmitoyl-[acyl-carrier protein] + NADP+ <=> 3-Oxohexadecanoyl-[acp] + NADPH + H+ (R04543, EC 2.3.1.-). Catalysed by fatty acid synthase, bacteria type: fabF, fabD.
Step 27: (3R)-3-Hydroxypalmitoyl-[acyl-carrier protein] => trans-Hexadec-2-enoyl-[acp]. (3R)-3-Hydroxypalmitoyl-[acyl-carrier protein] <=> trans-Hexadec-2-enoyl-[acp] + H2O (R04544, EC 2.3.1.-). Catalysed by fatty acid synthase, bacteria type: fabF, fabD.
Step 28: trans-Hexadec-2-enoyl-[acp] => Hexadecanoyl-[acp]. Hexadecanoyl-[acp] + NAD+ <=> trans-Hexadec-2-enoyl-[acp] + NADH + H+ (R04969, EC 2.3.1.-). Catalysed by fatty acid synthase, bacteria type: fabF, fabD.

Fatty acid biosynthesis, initiation (module M00082, partly present):
Step 1: Acetyl-CoA => Malonyl-CoA. ATP + Acetyl-CoA + HCO3- <=> ADP + Orthophosphate + Malonyl-CoA (R00742, EC 6.4.1.2). Catalysed by acetyl-CoA/propionyl-CoA/long-chain acyl-CoA carboxylase, biotin carboxylase, biotin carboxyl carrier protein: accC (CDUR_02785).
Step 2: Malonyl-CoA => Malonyl-[acyl-carrier protein]. Malonyl-CoA + Acyl-carrier protein <=> CoA + Malonyl-[acyl-carrier protein] (R01626, EC 2.3.1.-). Catalysed by fatty acid synthase, bacteria type: fabF, fabD.
Step 3: From the substrate of step 1: Acetyl-CoA => Acetyl-[acyl-carrier protein]. Acetyl-CoA + Acyl-carrier protein <=> CoA + Acetyl-[acyl-carrier protein] (R01624, EC 2.3.1.-). Catalysed by fatty acid synthase, bacteria type: fabF, fabD.
Step 4: Acetyl-[acyl-carrier protein] + Malonyl-[acyl-carrier protein] => Acetoacetyl-[acp]. Reaction R04355 (fabF, fabD), as in step 1 of module M00083.

Further reactions:
Hexadecanoic acid => Palmitoyl-CoA. ATP + Hexadecanoic acid + CoA <=> AMP + Palmitoyl-CoA + Diphosphate (R01280, EC 6.2.1.3). Catalysed by long-chain-fatty-acid---CoA ligase: fadD (CDUR_01565), CDUR_09870.
Hexadecanoyl-[acp] => 3-Oxostearoyl-[acp]. Hexadecanoyl-[acp] + Malonyl-[acyl-carrier protein] <=> 3-Oxostearoyl-[acp] + Acyl-carrier protein + CO2 (R07762, EC 2.3.1.-). Catalysed by fatty acid synthase, bacteria type: fabF, fabD.
3-Oxostearoyl-[acp] => (3R)-3-Hydroxyoctadecanoyl-[acyl-carrier protein]. 3-Oxostearoyl-[acp] + NADPH + H+ <=> (3R)-3-Hydroxyoctadecanoyl-[acyl-carrier protein] + NADP+ (R07763, EC 2.3.1.-). Catalysed by fatty acid synthase, bacteria type: fabF, fabD.
(3R)-3-Hydroxyoctadecanoyl-[acyl-carrier protein] => (2E)-Octadecenoyl-[acp]. (3R)-3-Hydroxyoctadecanoyl-[acyl-carrier protein] <=> (2E)-Octadecenoyl-[acp] + H2O (R07764, EC 2.3.1.-). Catalysed by fatty acid synthase, bacteria type: fabF, fabD.
(2E)-Octadecenoyl-[acp] => Octadecanoyl-[acyl-carrier protein]. (2E)-Octadecenoyl-[acp] + NADH + H+ <=> Octadecanoyl-[acyl-carrier protein] + NAD+ (R07765, EC 2.3.1.-). Catalysed by fatty acid synthase, bacteria type: fabF, fabD.
Hexadecanoyl-[acp] => Palmitoyl-CoA. Hexadecanoyl-[acp] + CoA <=> Palmitoyl-CoA + Acyl-carrier protein (R10700, EC 2.3.1.-). Catalysed by fatty acid synthase, bacteria type: fabF, fabD.

Modules complete in this genome:
beta-Oxidation, acyl-CoA synthesis (M00086)
Fatty acid biosynthesis, elongation (M00083)
